Propanoate metabolism in Atopobium minutum 10063974
Subsystem of AGORA 1.03 Atopobium minutum 10063974, a genome-scale metabolic model of Atopobium minutum 10063974. It holds 6 reactions and 9 genes.

reaction | equation | compartment | EC | gene rule | PMID
3-Oxopropanoate:NADP+ oxidoreductase (decarboxylating, CoA-acetylating) | CoA + 3-oxopropanoate + NADP+ ⇌ H+ + Malonyl-CoA + NADPH | cytosol | - | g.32451.CDS.907 | -
Malonyl CoA pyruvate carboxytransferase | Malonyl-CoA + pyruvate ⇌ Acetyl-CoA + Oxaloacetate | cytosol | - | g.32451.CDS.896 | -
S 2 Methyl 3 oxopropanoyl CoA pyruvate carboxyltransferase | (S)-methylmalonyl-CoA(5-) + pyruvate ⇌ Oxaloacetate + Propanoyl-CoA | cytosol | - | g.32451.CDS.896 | -
Phosphate acetyltransferase | phosphate + Propanoyl-CoA → CoA + Propanoyl phosphate | cytosol | 2.3.1.222, 2.3.1.8 | g.32451.CDS.1483 | -
Propionate kinase | ADP + Propanoyl phosphate ⇌ ATP + propionate | cytosol | 2.7.2.15 | g.32451.CDS.1126 | -
2-Oxobutanoate formate lyase | 2-Oxobutanoate + CoA → Formate + Propanoyl-CoA | cytosol | 2.3.1, 2.3.1.54 | g.32451.CDS.364 or g.32451.CDS.1300 or g.32451.CDS.1293 or g.32451.CDS.651 or g.32451.CDS.68 | -